Reactions with no subsystem in Lacticaseibacillus paracasei subsp. paracasei Lpp74 (part 2 of 2)
Subsystem of Lactobacillus paracasei subsp. paracasei Lpp74 (Tjmoutinho/Lactobacillus), a genome-scale metabolic model of Lacticaseibacillus paracasei subsp. paracasei Lpp74. It holds 295 reactions and 225 genes.

- CMP-N-acetylneuraminate + GM1 <=> CMP + H+ + GD1b in the cytosol. rxn06759 (EC 2.4.99.8), encoded by 1256199_._3_._peg_._2309.
- ATP + Nucleoside phosphate <=> ADP + NDP in the cytosol. ATP:nucleoside-phosphate phosphotransferase (EC 2.7.4.4), encoded by 1256199_._3_._peg_._2316.
- 24 ATP + 24 D-Alanine + Myristoyllipoteichoic acid (n=24), linked, unsubstituted => 24 PPi + 24 AMP + 50 H+ + Myristoyllipoteichoic acid (n=24), linked, D-alanine substituted in the cytosol. myristoyl-lipoteichoic acid synthesis (n=24), unlinked, D-alanine substituted, encoded by 1256199_._3_._peg_._1602.
- ATP + 1,2-Diacyl-sn-glycerol ditetradec-7-enoyl <=> ADP + 1,2-ditetradec-7-enoyl-sn-glycerol 3-phosphate in the cytosol. diacylglycerol kinase (n-C14:1) (EC 2.7.1.107), encoded by 1256199_._3_._peg_._2536.
- CTP + 1,2-ditetradec-7-enoyl-sn-glycerol 3-phosphate <=> PPi + H+ + CDP-1,2-ditetradec-7-enoylglycerol in the cytosol. CDP-diacylglycerol synthetase (n-C14:1) (EC 2.7.7.41), encoded by 1256199_._3_._peg_._2342.
- H2S2O3 + O-Acetyl-L-serine + trdrd => Acetate + H+ + Sulfite + L-Cysteine + trdox in the cytosol. O3-acetyl-L-serine:thiosulfate 2-amino-2-carboxyethyltransferase (reducing, L-cysteine-forming) (EC 2.5.1.47, 2.5.1.49), encoded by 1256199_._3_._peg_._1703.
- Citrate <=> Acetate + Oxaloacetate in the cytosol. citrate oxaloacetate-lyase (forming acetate from the pro-S carboxymethyl group of citrate) (EC 4.1.3.6), encoded by 1256199_._3_._peg_._2494 or 1256199_._3_._peg_._2493 or 1256199_._3_._peg_._2495.
- NAD + (R)-Mandelate <=> NADH + H+ + Benzoylformate in the cytosol. rxn02687 (EC 1.1.1.379, 1.2.1.-), encoded by 1256199_._3_._peg_._2691.
- Malonyl-acyl-carrierprotein- + 4-methyl-pentanoyl-ACP => CO2 + ACP + 6-methyl-3-oxo-heptanoyl-ACP in the cytosol. 4-methyl-pentanoyl-ACP:malonyl-[acyl-carrier-protein] C-acyltransferase (decarboxylating) (EC 2.3.1.0), encoded by 1256199_._3_._peg_._1482 and 1256199_._3_._peg_._1487.
- ATP + Volemulose <=> ADP + Sedoheptulose 1-phosphate in the cytosol. ATP:sedoheptulose 1-phosphotransferase (EC 2.7.1.3), encoded by 1256199_._3_._peg_._321.
- NADH + 2 H+ + Riboflavin <=> NAD + Reduced riboflavin in the cytosol. reduced-riboflavin:NAD+ oxidoreductase (EC 1.5.1.30, 1.5.1.41), encoded by 1256199_._3_._peg_._2306.
- H+ + ALCTT => CO2 + ACTN in the cytosol. 2-Acetolactate carboxy-lyase (EC 4.1.1.5), encoded by 1256199_._3_._peg_._3015.
- NAD + TTP <=> NADP + H+ + dTDP in the cytosol. NAD kinase (dTTP) (EC 2.7.1.23), encoded by 1256199_._3_._peg_._707.
- H2O + gly-pro-L => Glycine + L-Proline in the cytosol. methionyl aminopeptidase, encoded by 1256199_._3_._peg_._1741 or 1256199_._3_._peg_._604.
- ATP + CoA + fa4 => PPi + AMP + fa4coa in the cytosol. FACOAL150(anteiso) (EC 6.2.1.3), encoded by 1256199_._3_._peg_._969.
- L-Lactate + Ubiquinone-8 => Pyruvate + Ubiquinol-8 in the cytosol. lactate oxidation (EC 1.1.2.3), encoded by 1256199_._3_._peg_._126 or 1256199_._3_._peg_._1946 or 1256199_._3_._peg_._2287 or 1256199_._3_._peg_._740.
- TPP + ALCTT <=> Pyruvate + 2-Hydroxyethyl-ThPP in the cytosol. 2-Acetolactate pyruvate-lyase (carboxylating) (EC 2.2.1.6), encoded by 1256199_._3_._peg_._2928.
- Malonyl-acyl-carrierprotein- + 6-methyl-heptanoyl-ACP => CO2 + ACP + 8-methyl-3-oxo-nonanoyl-ACP in the cytosol. 6-methyl-heptanoyl-ACP:malonyl-[acyl-carrier-protein] C-acyltransferase (decarboxylating) (EC 2.3.1.0), encoded by 1256199_._3_._peg_._1482 and 1256199_._3_._peg_._1487.
- ATP + 1,2-Diisopentadecanoyl-sn-glycerol <=> ADP + 1,2-diisopentadecanoyl-sn-glycerol 3-phosphate in the cytosol. isopentadecanoyl-Diacylglycerol kinase (EC 2.7.1.107), encoded by 1256199_._3_._peg_._2536.
- CTP + 1,2-diisopentadecanoyl-sn-glycerol 3-phosphate <=> PPi + H+ + CDP-1,2-diisopentadecanoylglycerol in the cytosol. isopentadecanoyl-phosphatidate cytidylyltransferase (EC 2.7.7.41), encoded by 1256199_._3_._peg_._2342.
- H2O + H+ + Biuret <=> CO2 + NH3 + Urea in the cytosol. Biuret amidohydrolase (EC 3.5.1.84), encoded by 1256199_._3_._peg_._2293.
- D-Ribose <=> D-Ribulose in the cytosol. D-ribose aldose-ketose-isomerase (EC 5.3.1.20), encoded by 1256199_._3_._peg_._1717.
- ATP + 1,2-Diacyl-sn-glycerol dioctadec-11-enoyl <=> ADP + 1,2-dioctadec-11-enoyl-sn-glycerol 3-phosphate in the cytosol. diacylglycerol kinase (n-C18:1) (EC 2.7.1.107), encoded by 1256199_._3_._peg_._2536.
- CTP + 1,2-dioctadec-11-enoyl-sn-glycerol 3-phosphate <=> PPi + H+ + CDP-1,2-dioctadec-11-enoylglycerol in the cytosol. CDP-diacylglycerol synthetase (n-C18:1) (EC 2.7.7.41), encoded by 1256199_._3_._peg_._2342.
- ATP + 1,2-Diacyl-sn-glycerol dihexadecanoyl <=> ADP + 1,2-dihexadecanoyl-sn-glycerol 3-phosphate in the cytosol. diacylglycerol kinase (n-C16:0) (EC 2.7.1.107), encoded by 1256199_._3_._peg_._2536.
- CTP + 1,2-dihexadecanoyl-sn-glycerol 3-phosphate <=> PPi + H+ + CDP-1,2-dihexadecanoylglycerol in the cytosol. CDP-diacylglycerol synthetase (n-C16:0) (EC 2.7.7.41), encoded by 1256199_._3_._peg_._2342.
- 24 ATP + 24 D-Alanine + Isopentadecanoyllipoteichoic acid (n=24), linked, unsubstituted => 24 PPi + 24 AMP + 48 H+ + Isopentadecanoyllipoteichoic acid (n=24), linked, D-alanine substituted in the cytosol. isopentadecanoyl-lipoteichoic acid synthesis (n=24), unlinked, D-alanine substituted, encoded by 1256199_._3_._peg_._1602.
- ATP + NH3 + Undecaprenyl-diphospho-N-acetylmuramoyl-(N-acetylglucosamine)-L-alanyl-D-glutamyl-L-lysyl-D-alanyl-D-alanine => ADP + Phosphate + H+ + Undecaprenyl-diphospho-N-acetylmuramoyl-(N-acetylglucosamine)-L-alanyl-D-glutaminyl-L-lysyl-D-alanyl-D-alanine in the cytosol. Undecaprenyl-diphospho-N-acetylmuramoyl-(N-acetylglucosamine)- (EC 6.3.1.2), encoded by 1256199_._3_._peg_._2407.
- H+ + dATP + GMP <=> GDP + dADP in the cytosol. guanylate kinase (GMP:dATP), encoded by 1256199_._3_._peg_._2316.
- NAD + 5beta-Cholestane-3alpha,7alpha,26-triol <=> NADH + H+ + 3alpha,7alpha-Dihydroxy-5beta-cholestan-26-al in the cytosol. rxn03282 (EC 1.1.1.1), encoded by 1256199_._3_._peg_._1093 or 1256199_._3_._peg_._1433.
- H2O + Brachiose => 2 D-Glucose in the cytosol. Isomaltose 6-alpha-D-glucanohydrolase (EC 3.2.1.10), encoded by 1256199_._3_._peg_._1367 or 1256199_._3_._peg_._1368 or 1256199_._3_._peg_._533.
- => RNA transcription in the cytosol. RNA transcription, encoded by 1256199_._3_._peg_._1388 and 1256199_._3_._peg_._191 and 1256199_._3_._peg_._192 and 1256199_._3_._peg_._2347 and 1256199_._3_._peg_._2376 and 1256199_._3_._peg_._2377 and 1256199_._3_._peg_._2526 and 1256199_._3_._peg_._2670 and 1256199_._3_._peg_._997.
- H2O + N-Methylhexanamide <=> Methanamine + Hexanoate in the cytosol. N-Methylhexanamide amidohydrolase (EC 3.5.1.39), encoded by 1256199_._3_._peg_._687.
- ATP + Protein tyrosine <=> ADP + Protein tyrosine phosphate in the cytosol. ATP:[protein]-L-tyrosine O-phosphotransferase (receptor-type) (EC 2.7.10.1, 2.7.10.2, 2.7.12.1), encoded by 1256199_._3_._peg_._1206 or 1256199_._3_._peg_._1207.
- alpha-D-Hexose 1-phosphate <=> alpha-D-Hexose 6-phosphate in the cytosol. alpha-D-Hexose 1-phosphate 1,6-phosphomutase (EC 5.4.2.2), encoded by 1256199_._3_._peg_._1364.
- Acetyl-CoA + Maltose => CoA + Acetyl-maltose in the cytosol. Acetyl-CoA:maltose O-acetyltransferase (EC 2.3.1.79), encoded by 1256199_._3_._peg_._1675.
- 24 ATP + 24 D-Alanine + Isotetradecanoyllipoteichoic acid (n=24), linked, unsubstituted => 24 PPi + 24 AMP + 48 H+ + Isotetradecanoyllipoteichoic acid (n=24), linked, D-alanine substituted in the cytosol. isotetradecanoyl-lipoteichoic acid synthesis (n=24), unlinked, D-alanine substituted, encoded by 1256199_._3_._peg_._1602.
- H2O + Ala-Leu => L-Alanine + L-Leucine in the cytosol. aminopeptidase (EC 3.4.13.18), encoded by 1256199_._3_._peg_._1741 or 1256199_._3_._peg_._604.
- NAD + Secondary alcohol <=> NADH + H+ + Ketone in the cytosol. Secondary_alcohol:NAD+ oxidoreductase (EC 1.1.1.1), encoded by 1256199_._3_._peg_._1093 or 1256199_._3_._peg_._1433.
- 24 UDP-glucose + Myristoyllipoteichoic acid (n=24), linked, unsubstituted <=> 24 UDP + Myristoyllipoteichoic acid (n=24), linked, glucose substituted in the cytosol. myristoyl-lipoteichoic acid synthesis (n=24), linked, glucose substituted (EC 2.4.1.52), encoded by 1256199_._3_._peg_._2165 or 1256199_._3_._peg_._2166 or 1256199_._3_._peg_._2539 or 1256199_._3_._peg_._2540.
- ATP + CoA + fa12 => PPi + AMP + fa12coa in the cytosol. FACOAL170(anteiso) (EC 6.2.1.3), encoded by 1256199_._3_._peg_._969.
- => Protein biosynthesis in the cytosol. Protein biosynthesis, encoded by (1256199_._3_._peg_._1653 or 1256199_._3_._peg_._699) and (1256199_._3_._peg_._2528 or 1256199_._3_._peg_._2529) and 1256199_._3_._peg_._1003 and 1256199_._3_._peg_._1004 and 1256199_._3_._peg_._1005 and 1256199_._3_._peg_._1006 and 1256199_._3_._peg_._1007 and 1256199_._3_._peg_._1008 and 1256199_._3_._peg_._1009 and 1256199_._3_._peg_._1010 and 1256199_._3_._peg_._1011 and 1256199_._3_._peg_._1012 and 1256199_._3_._peg_._1013 and 1256199_._3_._peg_._1014 and 1256199_._3_._peg_._1015 and 1256199_._3_._peg_._1016 and 1256199_._3_._peg_._1017 and 1256199_._3_._peg_._1018 and 1256199_._3_._peg_._1019 and 1256199_._3_._peg_._1020 and 1256199_._3_._peg_._1021 and 1256199_._3_._peg_._1022 and 1256199_._3_._peg_._1028 and 1256199_._3_._peg_._1029 and 1256199_._3_._peg_._1146 and 1256199_._3_._peg_._1152 and 1256199_._3_._peg_._1181 and 1256199_._3_._peg_._1185 and 1256199_._3_._peg_._1247 and 1256199_._3_._peg_._1278 and 1256199_._3_._peg_._1285 and 1256199_._3_._peg_._1389 and 1256199_._3_._peg_._1401 and 1256199_._3_._peg_._1403 and 1256199_._3_._peg_._1425 and 1256199_._3_._peg_._1498 and 1256199_._3_._peg_._1928 and 1256199_._3_._peg_._1939 and 1256199_._3_._peg_._2007 and 1256199_._3_._peg_._2121 and 1256199_._3_._peg_._2180 and 1256199_._3_._peg_._2181 and 1256199_._3_._peg_._2194 and 1256199_._3_._peg_._2227 and 1256199_._3_._peg_._2320 and 1256199_._3_._peg_._2332 and 1256199_._3_._peg_._2333 and 1256199_._3_._peg_._2412 and 1256199_._3_._peg_._2414 and 1256199_._3_._peg_._2440 and 1256199_._3_._peg_._2445 and 1256199_._3_._peg_._2446 and 1256199_._3_._peg_._2483 and 1256199_._3_._peg_._2502 and 1256199_._3_._peg_._2513 and 1256199_._3_._peg_._2517 and 1256199_._3_._peg_._2530 and 1256199_._3_._peg_._2547 and 1256199_._3_._peg_._2797 and 1256199_._3_._peg_._2803 and 1256199_._3_._peg_._2812 and 1256199_._3_._peg_._2851 and 1256199_._3_._peg_._2852 and 1256199_._3_._peg_._2896 and 1256199_._3_._peg_._372 and 1256199_._3_._peg_._720 and 1256199_._3_._peg_._744 and 1256199_._3_._peg_._776 and 1256199_._3_._peg_._980 and 1256199_._3_._peg_._981 and 1256199_._3_._peg_._996 and 1256199_._3_._peg_._998 and 1256199_._3_._peg_._999.
- NAD + D-mannitol-1-phosphate <=> NADH + H+ + D-fructose-6-phosphate in the cytosol. D-Mannitol-1-phosphate:NAD+ 5-oxidoreductase (EC 1.1.1.17), encoded by (1256199_._3_._peg_._1913 or 1256199_._3_._peg_._896) or (1256199_._3_._peg_._1913 or 1256199_._3_._peg_._896).
- ADP + D-fructose-6-phosphate <=> AMP + 2 H+ + D-fructose-1,6-bisphosphate in the cytosol. ADP:D-fructose-6-phosphate 1-phosphotransferase (EC 2.7.1.146), encoded by 1256199_._3_._peg_._577.
- D-mannose-6-phosphate <=> D-fructose-6-phosphate in the cytosol. D-mannose-6-phosphate aldose-ketose-isomerase (EC 5.3.1.8), encoded by 1256199_._3_._peg_._615.
- D-glucose-6-phosphate <=> D-fructose-6-phosphate in the cytosol. D-glucose-6-phosphate aldose-ketose-isomerase (EC 5.3.1.9), encoded by 1256199_._3_._peg_._793 or 1256199_._3_._peg_._854.
- Malonyl-acyl-carrierprotein- + 12-methyl-tridecanoyl-ACP => CO2 + ACP + 14-methyl-3-oxo-pentadecanoyl-ACP in the cytosol. 12-methyl-tridecanoyl-ACP:malonyl-[acyl-carrier-protein] C-acyltransferase (decarboxylating) (EC 2.3.1.0), encoded by 1256199_._3_._peg_._1482 and 1256199_._3_._peg_._1487.
- ATP + 1,2-Diisohexadecanoyl-sn-glycerol <=> ADP + 1,2-diisohexadecanoyl-sn-glycerol 3-phosphate in the cytosol. isohexadecanoyl-Diacylglycerol kinase (EC 2.7.1.107), encoded by 1256199_._3_._peg_._2536.
- CTP + 1,2-diisohexadecanoyl-sn-glycerol 3-phosphate <=> PPi + H+ + CDP-1,2-diisohexadecanoylglycerol in the cytosol. isohexadecanoyl-phosphatidate cytidylyltransferase (EC 2.7.7.41), encoded by 1256199_._3_._peg_._2342.
- 24 ATP + 24 D-Alanine + Palmitoyllipoteichoic acid (n=24), linked, unsubstituted => 24 PPi + 24 AMP + 48 H+ + Palmitoyllipoteichoic acid (n=24), linked, D-alanine substituted in the cytosol. palmitoyl-lipoteichoic acid synthesis (n=24), unlinked, D-alanine substituted, encoded by 1256199_._3_._peg_._1602.
- 24 ATP + 24 D-Alanine + Isohexadecanoyllipoteichoic acid (n=24), linked, unsubstituted => 24 PPi + 24 AMP + 48 H+ + Isohexadecanoyllipoteichoic acid (n=24), linked, D-alanine substituted in the cytosol. isohexadecanoyl-lipoteichoic acid synthesis (n=24), unlinked, D-alanine substituted, encoded by 1256199_._3_._peg_._1602.
- ATP + CoA + hexadecenoate => PPi + AMP + Hexadecenoyl-CoA in the cytosol. fatty-acid--CoA ligase (hexadecenoate), peroxisomal, encoded by 1256199_._3_._peg_._969.
- 5 H2O + Dextrin => 6 D-Glucose in the cytosol. Maltodextrin glucosidase (dextrin), encoded by 1256199_._3_._peg_._1367 or 1256199_._3_._peg_._1368 or 1256199_._3_._peg_._533.
- 24 UDP-glucose + Anteisopentadecanoyllipoteichoic acid (n=24), linked, unsubstituted <=> 24 UDP + Anteisopentadecanoyllipoteichoic acid (n=24), linked, glucose substituted in the cytosol. anteisopentadecanoyl-lipoteichoic acid synthesis (n=24), linked, glucose substituted (EC 2.4.1.52), encoded by 1256199_._3_._peg_._2165 or 1256199_._3_._peg_._2166 or 1256199_._3_._peg_._2539 or 1256199_._3_._peg_._2540.
- UDP-glucosamine <=> UDP-galactosamine in the cytosol. UDPglucosamine 4-epimerase (EC 5.1.3.16), encoded by 1256199_._3_._peg_._358 or 1256199_._3_._peg_._84.
- H2O + Arbutin-6P <=> D-glucose-6-phosphate + Quinol in the cytosol. Arbutin 6-phosphate glucohydrolase (EC 3.2.1.86), encoded by 1256199_._3_._peg_._1847 or 1256199_._3_._peg_._1951 or 1256199_._3_._peg_._2571 or 1256199_._3_._peg_._518.
- H2O + Salicin-6P => D-glucose-6-phosphate + Saligenin in the cytosol. 6-phospho-beta-glucosidase, encoded by 1256199_._3_._peg_._1847 or 1256199_._3_._peg_._1951 or 1256199_._3_._peg_._2571 or 1256199_._3_._peg_._518.
- ATP + Phycite <=> ADP + D-Erythritol 4-phosphate in the cytosol. ATP:erythritol 4-phosphotransferase (EC 2.7.1.27), encoded by 1256199_._3_._peg_._509 or 1256199_._3_._peg_._88.
- hexadecanoyl-acp + Malonyl-acyl-carrierprotein- => CO2 + ACP + 3-Oxooctodecanoyl-ACP in the cytosol. 3-Oxooctodecanoyl-ACP:malonyl-[acyl-carrier-protein] C-acyltransferase (decarboxylating) (EC 2.3.1.0), encoded by 1256199_._3_._peg_._1482 and 1256199_._3_._peg_._1487.
- H2O + 5-Hydroxyisourate => CO2 + H+ + (R)-Allantoin in the cytosol. rxn04132, no gene assigned.
- L-Lactate + Menaquinone 8 => Pyruvate + Menaquinol 8 in the cytosol. L-Lactate dehydrogenase (menaquinone) (EC 1.1.2.3), encoded by 1256199_._3_._peg_._126 or 1256199_._3_._peg_._1946 or 1256199_._3_._peg_._2287 or 1256199_._3_._peg_._740.
- ATP + Viomycin <=> ADP + H+ + O-Phosphoviomycin in the cytosol. ATP:viomycin O-phosphotransferase (EC 2.7.1.103), encoded by 1256199_._3_._peg_._2536.
- ATP + 1,2-Dianteisopentadecanoyl-sn-glycerol <=> ADP + 1,2-dianteisopentadecanoyl-sn-glycerol 3-phosphate in the cytosol. anteisopentadecanoyl-Diacylglycerol kinase (EC 2.7.1.107), encoded by 1256199_._3_._peg_._2536.
- CTP + 1,2-dianteisopentadecanoyl-sn-glycerol 3-phosphate <=> PPi + H+ + CDP-1,2-dianteisopentadecanoylglycerol in the cytosol. anteisopentadecanoyl-phosphatidate cytidylyltransferase (EC 2.7.7.41), encoded by 1256199_._3_._peg_._2342.
- 24 ATP + 24 D-Alanine + Anteisopentadecanoyllipoteichoic acid (n=24), linked, unsubstituted => 24 PPi + 24 AMP + 47 H+ + Anteisopentadecanoyllipoteichoic acid (n=24), linked, D-alanine substituted in the cytosol. anteisopentadecanoyl-lipoteichoic acid synthesis (n=24), unlinked, D-alanine substituted, encoded by 1256199_._3_._peg_._1602.
- H2O + Se-Adenosylselenohomocysteine <=> Adenosine + Selenohomocysteine in the cytosol. Se-Adenosylselenohomocysteine hydrolase (EC 3.3.1.1), encoded by 1256199_._3_._peg_._250 or 1256199_._3_._peg_._251.
- L-Serine + Selenohomocysteine <=> H2O + Selenocystathionine in the cytosol. L-Serine hydro-lyase (adding homocysteine) (EC 4.2.1.22), encoded by 1256199_._3_._peg_._2845.
- ATP + Protein histidine <=> ADP + H+ + Protein N-pros-phosphohistidine in the cytosol. ATP:protein-L-histidine N(pi)-phosphotransferase (EC 2.7.13.1), encoded by 1256199_._3_._peg_._1081 or 1256199_._3_._peg_._408.
- ATP + CoA + fa1 => PPi + AMP + fa1coa in the cytosol. FACOAL140(ISO) (EC 6.2.1.3), encoded by 1256199_._3_._peg_._969.
- 24 UDP-glucose + Isotetradecanoyllipoteichoic acid (n=24), linked, unsubstituted <=> 24 UDP + Isotetradecanoyllipoteichoic acid (n=24), linked, glucose substituted in the cytosol. isotetradecanoyl-lipoteichoic acid synthesis (n=24), linked, glucose substituted (EC 2.4.1.52), encoded by 1256199_._3_._peg_._2165 or 1256199_._3_._peg_._2166 or 1256199_._3_._peg_._2539 or 1256199_._3_._peg_._2540.
- CMP-N-acetylneuraminate + GM2 <=> CMP + H+ + GD2 in the cytosol. rxn06750 (EC 2.4.99.8), encoded by 1256199_._3_._peg_._2309.
- Isopentenyldiphosphate + pendp => PPi + H+ + all-trans-Hexaprenyl diphosphate in the cytosol. PPTT (EC 2.5.1.-, 2.5.1.33), encoded by (1256199_._3_._peg_._1080 or 1256199_._3_._peg_._1172 or 1256199_._3_._peg_._1173) or 1256199_._3_._peg_._1171.
- Isopentenyldiphosphate + all-trans-Hexaprenyl diphosphate => PPi + H+ + all-trans-Heptaprenyl diphosphate in the cytosol. trans-hexaprenyltranstransferase (EC 2.5.1.-, 2.5.1.30), encoded by (1256199_._3_._peg_._1080 or 1256199_._3_._peg_._1172 or 1256199_._3_._peg_._1173) and 1256199_._3_._peg_._1171.
- Isopentenyldiphosphate + all-trans-Heptaprenyl diphosphate => PPi + H+ + Farnesylfarnesylgeraniol in the cytosol. rxn12008 (EC 2.5.1.-), no gene assigned.
- Protein serine <=> [Protein]-D-serine in the cytosol. [Protein]-L-serine epimerase (EC 5.1.1.16), encoded by 1256199_._3_._peg_._1599.
- ATP + CoA + fa11 => PPi + AMP + fa11coa in the cytosol. FACOAL170(ISO) (EC 6.2.1.3), encoded by 1256199_._3_._peg_._969.
- CMP-N-acetylneuraminate + alpha-N-Acetylneuraminyl-2,3-beta-D-galactosyl-R <=> CMP + H+ + alpha-N-Acetylneuraminyl-2,8-alpha-N-acetylneuraminyl-2,3-beta-D- galactosyl-R in the cytosol. CMP-N-acetylneuraminate:alpha-N-acetylneuraminyl-2,3-beta-D-galactoside alpha-2,8-N-acetylneuraminyltransferase (EC 2.4.99.8), encoded by 1256199_._3_._peg_._2309.
- H2O + S-Methyl-3-phospho-1-thio-D-glycerate <=> Phosphate + H+ + S-Methyl-1-thio-D-glycerate in the cytosol. S-Methyl-3-phospho-1-thio-D-glycerate phosphohydrolase (EC 3.1.3.14), encoded by 1256199_._3_._peg_._1453.
- 24 UDP-glucose + Isohexadecanoyllipoteichoic acid (n=24), linked, unsubstituted <=> 24 UDP + Isohexadecanoyllipoteichoic acid (n=24), linked, glucose substituted in the cytosol. isohexadecanoyl-lipoteichoic acid synthesis (n=24), linked, glucose substituted (EC 2.4.1.52), encoded by 1256199_._3_._peg_._2165 or 1256199_._3_._peg_._2166 or 1256199_._3_._peg_._2539 or 1256199_._3_._peg_._2540.
- 3-Lysolecithin <=> 2-Lysolecithin in the cytosol. Lysolecithin 2,3-acylmutase (EC 5.4.1.1), encoded by 1256199_._3_._peg_._1562 or 1256199_._3_._peg_._658.
- ATP + CoA + fa3 => PPi + AMP + fa3coa in the cytosol. FACOAL150(ISO) (EC 6.2.1.3), encoded by 1256199_._3_._peg_._969.
- NADP + CoA + GSH <=> NADPH + CoA-glutathione in the cytosol. CoA,glutathione:NADP+ oxidoreductase (disulfide-forming) (EC 1.8.1.10), encoded by 1256199_._3_._peg_._2092.
- NAD + Dihydrolipoamide <=> NADH + H+ + Lipoamide in the cytosol. Dihydrolipoamide:NAD+ oxidoreductase (EC 1.8.1.4), encoded by 1256199_._3_._peg_._1236 or 1256199_._3_._peg_._2288.
- 2-Oxoglutarate + H+ + Lipoamide <=> CO2 + S-Succinyldihydrolipoamide in the cytosol. 2-oxoglutarate:[dihydrolipoyllysine-residue succinyltransferase]-lipoyllysine 2-oxidoreductase (decarboxylating, acceptor-succinylating) (EC 1.2.4.2), encoded by 1256199_._3_._peg_._940.
- ATP + 1,2-Diacyl-sn-glycerol didodecanoyl <=> ADP + 1,2-didodecanoyl-sn-glycerol 3-phosphate in the cytosol. diacylglycerol kinase (n-C12:0) (EC 2.7.1.107), encoded by 1256199_._3_._peg_._2536.
- CTP + 1,2-didodecanoyl-sn-glycerol 3-phosphate <=> PPi + H+ + CDP-1,2-didodecanoylglycerol in the cytosol. CDP-diacylglycerol synthetase (n-C12:0) (EC 2.7.7.41), encoded by 1256199_._3_._peg_._2342.
- H2O + cellobiose 6-phoshate => D-Glucose + D-glucose-6-phosphate in the cytosol. 6-phospho-beta-D-glucosyl-(1->4)-D-glucose 6-phosphoglucohydrolase (EC 3.2.1.86), encoded by (1256199_._3_._peg_._1847 or 1256199_._3_._peg_._1951 or 1256199_._3_._peg_._2571 or 1256199_._3_._peg_._518) or (1256199_._3_._peg_._1847 or 1256199_._3_._peg_._1951 or 1256199_._3_._peg_._2571 or 1256199_._3_._peg_._518).
- ATP + NH3 + Undecaprenyl-diphospho-N-acetylmuramoyl--N-acetylglucosamine-L-ala-D-glu-meso-2-6-diaminopimeloyl-D-ala-D-ala => ADP + Phosphate + H+ + Undecaprenyl-diphospho-N-acetylmuramoyl-(N-acetylglucosamine)-L-alanyl-D-glutaminyl-meso-2,6-diaminopimeloyl-D-alanyl-D-alanine in the cytosol. Undecaprenyl-diphospho-N-acetylmuramoyl-(N-acetylglucosamine)- (EC 6.3.1.2), encoded by 1256199_._3_._peg_._2407.
- H2O + DKDI => H+ + DKH in the cytosol. rxn03931 (EC 3.7.1.-), encoded by 1256199_._3_._peg_._474.
- ATP + DKH <=> ADP + H+ + DKHP in the cytosol. ATP:5-dehydro-2-deoxy-D-gluconate 6-phosphotransferase, encoded by 1256199_._3_._peg_._472 and 1256199_._3_._peg_._473.
- AMP + Triphosphate <=> ADP + PPi in the cytosol. adenylate kinase (Inorganic triphosphate), encoded by 1256199_._3_._peg_._1001.
- H2O + 5-Hydroxyisourate => CO2 + H+ + Allantoin in the cytosol. rxn04133, no gene assigned.
- Malonyl-acyl-carrierprotein- + 8-methyl-nonanoyl-ACP => CO2 + ACP + 10-methyl-3-oxo-undecanoyl-ACP in the cytosol. 8-methyl-nonanoyl-ACP:malonyl-[acyl-carrier-protein] C-acyltransferase (decarboxylating) (EC 2.3.1.0), encoded by 1256199_._3_._peg_._1482 and 1256199_._3_._peg_._1487.
- H2O2 + trdrd => 2 H2O + trdox in the cytosol. hydrogen peroxide reductase (thioredoxin) (EC 1.11.1.-), encoded by Thioredoxin or Thioredoxin.
- ATP + 1,2-Diisotetradecanoyl-sn-glycerol <=> ADP + 1,2-diisotetradecanoyl-sn-glycerol 3-phosphate in the cytosol. isotetradecanoyl-Diacylglycerol kinase (EC 2.7.1.107), encoded by 1256199_._3_._peg_._2536.
- CTP + 1,2-diisotetradecanoyl-sn-glycerol 3-phosphate <=> PPi + H+ + CDP-1,2-diisotetradecanoylglycerol in the cytosol. isotetradecanoyl-phosphatidate cytidylyltransferase (EC 2.7.7.41), encoded by 1256199_._3_._peg_._2342.
- S-Alkyl-L-cysteine S-oxide <=> Dehydroalanine + Alkyl sulfenate in the cytosol. S-Alkyl-L-cysteine S-oxide alkyl-sulfenate-lyase (EC 4.4.1.4), encoded by 1256199_._3_._peg_._716.
- ATP + CoA + octadecenoate => PPi + AMP + Octadecenoyl-CoA in the cytosol. fatty-acid--CoA ligase (octadecenoate), encoded by 1256199_._3_._peg_._969.
- ATP + 1,2-Diacyl-sn-glycerol ditetradecanoyl <=> ADP + 1,2-ditetradecanoyl-sn-glycerol 3-phosphate in the cytosol. diacylglycerol kinase (n-C14:0) (EC 2.7.1.107), encoded by 1256199_._3_._peg_._2536.
- CTP + 1,2-ditetradecanoyl-sn-glycerol 3-phosphate <=> PPi + H+ + CDP-1,2-ditetradecanoylglycerol in the cytosol. CDP-diacylglycerol synthetase (n-C14:0) (EC 2.7.7.41), encoded by 1256199_._3_._peg_._2342.
- 2-Dehydropantoate <=> Formaldehyde + 3-Methyl-2-oxobutanoate in the cytosol. 2-dehydropantoate formaldehyde-lyase (3-methyl-2-oxobutanoate-forming) (EC 2.1.2.11, 4.1.2.12), encoded by 1256199_._3_._peg_._2640.
- NAD + Formaldehyde + Mycothiol <=> NADH + H+ + S-Formylmycothiol in the cytosol. formaldehyde:NAD+ oxidoreductase (mycothiol-formylating) (EC 1.2.1.-, 1.2.1.66), encoded by 1256199_._3_._peg_._2691.
- Malonyl-acyl-carrierprotein- + 10-methyl-undecanoyl-ACP => CO2 + ACP + 12-methyl-3-oxo-tridecanoyl-ACP in the cytosol. 10-methyl-undecanoyl-ACP:malonyl-[acyl-carrier-protein] C-acyltransferase (decarboxylating) (EC 2.3.1.0), encoded by 1256199_._3_._peg_._1482 and 1256199_._3_._peg_._1487.
- NAD + 4-(Phosphonooxy)-threonine <=> NADH + CO2 + 3-Amino-2-oxopropyl phosphate in the cytosol. 4-(phosphonooxy)threonine:NAD oxidoreductase (EC 1.1.1.262), encoded by 1256199_._3_._peg_._310.
- ATP + 1,2-Diacyl-sn-glycerol dihexadec-9-enoyl <=> ADP + 1,2-dihexadec-9-enoyl-sn-glycerol 3-phosphate in the cytosol. diacylglycerol kinase (n-C16:1) (EC 2.7.1.107), encoded by 1256199_._3_._peg_._2536.
- CTP + 1,2-dihexadec-9-enoyl-sn-glycerol 3-phosphate <=> PPi + H+ + CDP-1,2-dihexadec-9-enoylglycerol in the cytosol. CDP-diacylglycerol synthetase (n-C16:1) (EC 2.7.7.41), encoded by 1256199_._3_._peg_._2342.
- H2O + 30 UDP-glucose + 30 UDP-N-acetyl-D-galactosamine => 30 UDP + 30 H+ + 30 UMP + tcam in the cytosol. TECA4S, no gene assigned.
- UDP-glucose + 1,2-Diisoheptadecanoyl-sn-glycerol => UDP + Monoglucosyl-1,2 diisoheptadecanoylglycerol in the cytosol. isoheptadecanoyl-UDP-glucosyltransferase (monoglucosyl), no gene assigned.
- UDP-glucose + Monoglucosyl-1,2 diisoheptadecanoylglycerol => UDP + Diglucosyl-1,2 diisoheptadecanoylglycerol in the cytosol. isoheptadecanoyl-UDP-glucosyltransferase (diglucosyl), no gene assigned.
- 24 CDPglycerol + Diglucosyl-1,2 diisoheptadecanoylglycerol => 24 CMP + 24 H+ + Isoheptadecanoyllipoteichoic acid (n=24), linked, unsubstituted in the cytosol. isoheptadecanoyl-lipoteichoic acid synthesis (n=24), linked, unsubstituted (EC 2.7.8.12), no gene assigned.
- 24 UDP-glucose + Isoheptadecanoyllipoteichoic acid (n=24), linked, unsubstituted <=> 24 UDP + Isoheptadecanoyllipoteichoic acid (n=24), linked, glucose substituted in the cytosol. isoheptadecanoyl-lipoteichoic acid synthesis (n=24), linked, glucose substituted (EC 2.4.1.52), encoded by 1256199_._3_._peg_._2165 or 1256199_._3_._peg_._2166 or 1256199_._3_._peg_._2539 or 1256199_._3_._peg_._2540.
- 24 ATP + 24 D-Alanine + Isoheptadecanoyllipoteichoic acid (n=24), linked, unsubstituted => 24 PPi + 24 AMP + 48 H+ + Isoheptadecanoyllipoteichoic acid (n=24), linked, D-alanine substituted in the cytosol. isoheptadecanoyl-lipoteichoic acid synthesis (n=24), unlinked, D-alanine substituted, encoded by 1256199_._3_._peg_._1602.
- 24 UDP-N-acetylglucosamine + Isoheptadecanoyllipoteichoic acid (n=24), linked, unsubstituted => 24 UDP + Isoheptadecanoyllipoteichoic acid (n=24), linked, N-acetyl-D-glucosamine in the cytosol. isoheptadecanoyl-lipoteichoic acid synthesis (n=24), linked, N-acetylglucosamine substituted (EC 2.7.8.-), no gene assigned.
- 45 CDPglycerol + N-Acetyl-beta-D-mannosaminyl-1,4-N-acetyl-D- glucosaminyldiphosphoundecaprenol => 45 CMP + 45 H+ + Prenol-45n teichoic acid in the cytosol. CDP-glycerol:poly(glycerophosphate) glycerophosphotransferase (EC 2.7.8.12), no gene assigned.
- 45 UDP-glucose + Prenol-45n teichoic acid <=> 45 UDP + Prenol-45n teichoic acid-glucose substituted in the cytosol. Poly(glycerol-phosphate) alpha-glucosyltransferase (EC 2.4.1.52), encoded by 1256199_._3_._peg_._2165 or 1256199_._3_._peg_._2166 or 1256199_._3_._peg_._2539 or 1256199_._3_._peg_._2540.
- 45 ATP + 45 D-Alanine + Prenol-45n teichoic acid => 45 PPi + 45 AMP + 90 H+ + Prenol-45n teichoic acid-alanine substituted in the cytosol. D-alanine-poly(phosphoribitol) ligase (EC 6.1.1.13), encoded by 1256199_._3_._peg_._1602 and 1256199_._3_._peg_._1604 and 1256199_._3_._peg_._1605.
- O2 + 2 2-Octaprenylphenol => 2 2-Octaprenyl-6-hydroxyphenol in the cytosol. 2-octaprenylphenol hydroxylase, no gene assigned.
- UDP-glucose + 1,2-Diacyl-sn-glycerol dioctadecanoyl => UDP + Monoglucosyl-1,2 distearoylglycerol in the cytosol. stearoyl-UDP-glucosyltransferase (monoglucosyl), no gene assigned.
- UDP-glucose + Monoglucosyl-1,2 distearoylglycerol => UDP + Diglucosyl-1,2 distearoylglycerol in the cytosol. stearoyl-UDP-glucosyltransferase (diglucosyl), no gene assigned.
- 24 CDPglycerol + Diglucosyl-1,2 distearoylglycerol => 24 CMP + 24 H+ + Stearoyllipoteichoic acid (n=24), linked, unsubstituted in the cytosol. stearoyl-lipoteichoic acid synthesis (n=24), linked, unsubstituted (EC 2.7.8.12), no gene assigned.
- 24 UDP-glucose + Stearoyllipoteichoic acid (n=24), linked, unsubstituted <=> 24 UDP + Stearoyllipoteichoic acid (n=24), linked, glucose substituted in the cytosol. stearoyl-lipoteichoic acid synthesis (n=24), linked, glucose substituted (EC 2.4.1.52), encoded by 1256199_._3_._peg_._2165 or 1256199_._3_._peg_._2166 or 1256199_._3_._peg_._2539 or 1256199_._3_._peg_._2540.
- 24 ATP + 24 D-Alanine + Stearoyllipoteichoic acid (n=24), linked, unsubstituted => 24 PPi + 24 AMP + 48 H+ + Stearoyllipoteichoic acid (n=24), linked, D-alanine substituted in the cytosol. stearoyl-lipoteichoic acid synthesis (n=24), unlinked, D-alanine substituted, encoded by 1256199_._3_._peg_._1602.
- 24 UDP-N-acetylglucosamine + Stearoyllipoteichoic acid (n=24), linked, unsubstituted => 24 UDP + Stearoyllipoteichoic acid (n=24), linked, N-acetyl-D-glucosamine in the cytosol. stearoyl-lipoteichoic acid synthesis (n=24), linked, N-acetylglucosamine substituted (EC 2.7.8.-), no gene assigned.
- H+ + ocdca + Glycerophosphoglycerol => H2O + 1-Acyl-sn-glycero-3-phosphoglycerol octadecanoyl in the cytosol. Lysophospholipase L1 (2-acylglycerophosphoglycerol, n-C18:0) (periplasm) (EC 3.1.1.5), no gene assigned.
- H+ + ocdca + 1-Acyl-sn-glycero-3-phosphoglycerol octadecanoyl => H2O + Phosphatidylglycerol dioctadecanoyl in the cytosol. Phospholipase A2 (phosphatidylglycerol, n-C18:0) (periplasm) (EC 3.1.1.4), no gene assigned.
- 2 Phosphatidylglycerol dioctadecanoyl => Glycerol + Stearoylcardiolipin (B. subtilis) in the cytosol. stearoyl-cardiolipin synthase, no gene assigned.
- UDP-glucose + 1,2-Dianteisoheptadecanoyl-sn-glycerol => UDP + Monoglucosyl-1,2 dianteisoheptadecanoylglycerol in the cytosol. anteisoheptadecanoyl-UDP-glucosyltransferase (monoglucosyl), no gene assigned.
- UDP-glucose + Monoglucosyl-1,2 dianteisoheptadecanoylglycerol => UDP + Diglucosyl-1,2 dianteisoheptadecanoylglycerol in the cytosol. anteisoheptadecanoyl-UDP-glucosyltransferase (diglucosyl), no gene assigned.
- 24 CDPglycerol + Diglucosyl-1,2 dianteisoheptadecanoylglycerol => 24 CMP + 24 H+ + Anteisoheptadecanoyllipoteichoic acid (n=24), linked, unsubstituted in the cytosol. anteisoheptadecanoyl-lipoteichoic acid synthesis (n=24), linked, unsubstituted (EC 2.7.8.12), no gene assigned.
- 24 UDP-glucose + Anteisoheptadecanoyllipoteichoic acid (n=24), linked, unsubstituted <=> 24 UDP + Anteisoheptadecanoyllipoteichoic acid (n=24), linked, glucose substituted in the cytosol. anteisoheptadecanoyl-lipoteichoic acid synthesis (n=24), linked, glucose substituted (EC 2.4.1.52), encoded by 1256199_._3_._peg_._2165 or 1256199_._3_._peg_._2166 or 1256199_._3_._peg_._2539 or 1256199_._3_._peg_._2540.
- 24 ATP + 24 D-Alanine + Anteisoheptadecanoyllipoteichoic acid (n=24), linked, unsubstituted => 24 PPi + 24 AMP + 48 H+ + Anteisoheptadecanoyllipoteichoic acid (n=24), linked, D-alanine substituted in the cytosol. anteisoheptadecanoyl-lipoteichoic acid synthesis (n=24), unlinked, D-alanine substituted, encoded by 1256199_._3_._peg_._1602.
- 24 UDP-N-acetylglucosamine + Anteisoheptadecanoyllipoteichoic acid (n=24), linked, unsubstituted => 24 UDP + Anteisoheptadecanoyllipoteichoic acid (n=24), linked, N-acetyl-D-glucosamine in the cytosol. anteisoheptadecanoyl-lipoteichoic acid synthesis (n=24), linked, N-acetylglucosamine substituted (EC 2.7.8.-), no gene assigned.
- H2O + Adenosine 3-5-bisphosphate => Phosphate + AMP in the cytosol. Adenosine 3',5'-bisphosphate 3'-phosphohydrolase (EC 3.1.3.7), no gene assigned.
- O2 + 2-Octaprenyl-6-methoxyphenol => H2O + 2-Octaprenyl-6-methoxy-1,4-benzoquinone in the cytosol. 2-octaprenyl-6-methoxyphenol hydroxylase, no gene assigned.
- H+ + Glycerophosphoethanolamine + ocdca => H2O + 2-Acyl-sn-glycero-3-phosphoethanolamine (n-C18:0) in the cytosol. Lysophospholipase L2 (2-acylglycerophosphoethanolamine, n-C18:0) (EC 3.1.1.5), no gene assigned.
- H+ + ocdca + 2-Acyl-sn-glycero-3-phosphoethanolamine (n-C18:0) => H2O + phosphatidylethanolamine dioctadecanoyl in the cytosol. Phospholipase A1 (phosphatidylethanolamine, n-C18:0) (periplasm) (EC 3.1.1.32), no gene assigned.
- L-Serine + Homocysteine <=> H2O + Cystathionine in the cytosol. L-Serine hydro-lyase (adding homocysteine) (EC 4.2.1.22), encoded by 1256199_._3_._peg_._2845 or 1256199_._3_._peg_._2845.
- H2O + Cystathionine => NH3 + Pyruvate + Homocysteine in the cytosol. Cystathionine L-homocysteine-lyase (deaminating) (EC 4.4.1.8), encoded by 1256199_._3_._peg_._716.
- S-Adenosyl-L-methionine + Tetrahydropteroyltri-L-glutamate => S-Adenosyl-homocysteine + H+ + 5-Methyltetrahydropteroyltri-L-glutamate in the cytosol. Methyltransferase (EC 2.1.1.-), encoded by 1256199_._3_._peg_._136.
- S-Adenosyl-homocysteine + H+ + Menaquinone 7 => S-Adenosyl-L-methionine + 2dmmq7 in the cytosol. S-adenosylmethione:2-demthylmenaquinone methyltransferase (menaquinone 7), no gene assigned.
- NADH + CO2 + PPi + H+ + 2dmmq7 => NAD + 1-4-Dihydroxy-2-naphthoate + all-trans-Heptaprenyl diphosphate in the cytosol. 1,4-dihydroxy-2-naphthoate octaprenyltransferase, no gene assigned.
- ATP + H2CO3 + Holo-[carboxylase] <=> ADP + Phosphate + H+ + Carboxybiotin-carboxyl-carrier protein in the cytosol. biotin-carboxyl-carrier-protein:carbon-dioxide ligase (ADP-forming) (EC 6.3.4.14), encoded by 1256199_._3_._peg_._1479 and 1256199_._3_._peg_._1481.
- Acetyl-CoA + Carboxybiotin-carboxyl-carrier protein => Malonyl-CoA + Holo-[carboxylase] in the cytosol. Acetyl-CoA:carbon-dioxide ligase (ADP-forming) (EC 6.4.1.2), encoded by 1256199_._3_._peg_._1477 and 1256199_._3_._peg_._1478.
- ADPglucose + glycogen(n-1) <=> ADP + Glycogen in the cytosol. glycogen synthase (ADPGlc) (EC 2.4.1.21), encoded by 1256199_._3_._peg_._378.
- Phosphate + Glycogen <=> Glucose-1-phosphate + glycogen(n-1) in the cytosol. 1,4-alpha-glucan-branching enzyme, encoded by 1256199_._3_._peg_._377.